AGORA2 Salmonella enterica subsp enterica serovar Agona str 22 H 04: Steroid metabolism
Organism: Salmonella enterica subsp enterica serovar Agona str 22 H 04
4 reactions and 6 genes.

1. 3alpha,7alpha,24-trihydroxy-5beta-cholestanoyl-CoA oxidoreductase (NAD) (CE5166OR)
   25(S)-trihydroxycoprostanoyl-CoA + NAD+ <-> 3a,7a-Dihydroxy-5b-24-oxocholestanoyl-CoA + H+ + NADH  (cytosol)
   Genes: SA22_RS22915 or SA22_RS26005

2. cholesterol ester acylhydrolase (CHEAH)
   H2O + cholesterol ester <-> R total 2 position + cholesterol + H+  (cytosol)
   Genes: WP_000210991.1

3. 11-Deoxycorticosterone ketol-isomerase (DOCTNKI)
   11-deoxycorticosterone <-> 20-Hydroxy-3-oxopregn-4-en-21-al  (cytosol)
   Genes: SA22_RS07745 or WP_006769587.1

4. Steryl-Sulfatase (STS1), EC 3.1.6.2
   3beta-hydroxyandrost-5-en-17-one 3-sulfate(1-) + H2O -> 3beta-hydroxyandrost-5-en-17-one + H+ + sulfate  (cytosol)
   Genes: SA22_RS08750
   KEGG R03404; MetaNetX MNXR104605